Pathway: Mismatch repair - Mycobacterium canettii CIPT 140070010
KEGG pathway mcx03430
Organism: Mycobacterium canettii CIPT 140070010 (Prokaryotes > Bacteria > Actinomycetota > Mycobacterium)
Genes are placed on KEGG's reference pathway by orthology. The organism may not use every step.
Class: Genetic Information Processing > Replication and repair

DNA mismatch repair (MMR) is a highly conserved biological pathway that plays a key role in maintaining genomic stability. MMR corrects DNA mismatches generated during DNA replication, thereby preventing mutations from becoming permanent in dividing cells. MMR also suppresses homologous recombination and was recently shown to play a role in DNA damage signaling. Defects in MMR are associated with genome-wide instability, predisposition to certain types of cancer including HNPCC, resistance to certain chemotherapeutic agents, and abnormalities in meiosis and sterility in mammalian systems. The Escherichia coli MMR pathway has been extensively studied and is well characterized. In E. coli, the mismatch-activated MutS-MutL-ATP complex licenses MutH to incise the nearest unmethylated GATC sequence. UvrD and an exonuclease generate a gap. This gap is filled by pol III and DNA ligase. The GATC sites are then methylated by Dam. Several human MMR proteins have been identified based on their homology to E. coli MMR proteins. These include human homologs of MutS and MutL. Although E. coli MutS and MutL proteins are homodimers, human MutS and MutL homologs are heterodimers. The role of hemimethylated dGATC sites as a signal for strand discrimination is not conserved from E. coli to human. Human MMR is presumed to be nick-directed in vivo, and is thought to discriminate daughter and template strands using a strand-specific nick.

Genes:
uvrD (BN42_41238): Putative ATP-dependent DNA helicase II UvrD2 [K03657; EC 5.6.2.4]
BN42_41243: Putative ATP-dependent DNA helicase [K03657; EC 5.6.2.4]
uvrD (BN42_20761): Putative ATP-dependent DNA helicase II UvrD1 [K03657; EC 5.6.2.4]
xseA (BN42_20956): Exodeoxyribonuclease VII large subunit XseA (Exonuclease VII large subunit) [K03601; EC 3.1.11.6]
xseB (BN42_20955): Exodeoxyribonuclease VII small subunit XseB (Exonuclease VII small subunit) [K03602; EC 3.1.11.6]
ssb (BN42_10079): Putative single-strand binding protein Ssb (helix-destabilizing protein) [K03111]
BN42_40428: Single-stranded DNA-binding protein [K03111]
dnaE (BN42_21478): Putative DNA polymerase III (alpha chain) DnaE1 (DNA nucleotidyltransferase) [K02337; EC 2.7.7.7]
dnaN (BN42_10003): DNA polymerase III (Beta chain) DnaN (DNA nucleotidyltransferase) [K02338; EC 2.7.7.7]
dnaZX (BN42_90239): DNA polymerase III (subunit gamma/tau) DnaZ/X [K02343; EC 2.7.7.7]
BN42_40355: Conserved protein of unknown function [K02340; EC 2.7.7.7]
BN42_90146: DNA polymerase [K02341; EC 2.7.7.7]
BN42_40106: Conserved protein of unknown function [K02342; EC 2.7.7.7]
dnaQ (BN42_90229): Putative DNA Polymerase III (epsilon subunit) DnaQ [K02342; EC 2.7.7.7]
BN42_41120: Putative membrane-anchored nucleotide-binding enzyme (modular protein) (part 2) [K02342; EC 2.7.7.7]
ligA (BN42_41022): Putative DNA ligase [NAD dependent] LigA (polydeoxyribonucleotide synthase [NAD+]) [K01972; EC 6.5.1.2]
